One subsystem of Stanieria-Cyanosphaera (paromita98/RECONSTRUCTION-OF-GENOME-SCALE-METABOLIC-MODEL), a genome-scale metabolic model of Stanieria cyanosphaera: 3 reactions and 1 gene.

1. Acetyl-CoA:acetyl-CoA C-acetyltransferase, EC 2.3.1.9
   2 Acetyl-CoA <-> CoA + Acetoacetyl-CoA  (cytosol)
   Genes: NC_019748_1_4786513_4787691

2. butanoyl-CoA:acetyl-CoA C-butanoyltransferase, EC 2.3.1.9, 2.3.1.16
   Acetyl-CoA + Butyryl-CoA <-> CoA + 3-Oxohexanoyl-CoA  (cytosol)

3. ATP:(R)-glycerate 2-phosphotransferase, EC 2.7.1.165
   ATP + Glycerate -> H+ + ADP + 2-Phospho-D-glycerate  (cytosol)

Subsystem: 2-deoxy-D-ribose degradation II